Nitrogen metabolism in an organism or community that the file does not name
Subsystem of B2M06 (sirno/niche_expansion_data), a genome-scale metabolic model of an organism or community that the file does not name. It holds 8 reactions and 9 genes.
The model file names no subsystems; reactions are grouped by the subsystem or pathway that their identifiers have in BiGG, VMH, KEGG or MetaCyc, so a group may be only a fragment of its pathway.

1. Agmatine deaminase, EC 3.5.3.12
   Agmatine + H2O => H+ + Ammonium + N-Carbamoylputrescine  (cytosol)

2. N-carbamoylputrescine amidohydrolase
   2 H+ + 2 H2O + N-Carbamoylputrescine => Bicarbonate + Ammonium + Putrescine  (cytosol)
   Genes: SEED_fig_6666666_289159_peg_264

3. Allantoinase, EC 3.5.2.5
   Allantoin + H2O => Allantoate + H+  (cytosol)
   Genes: SEED_fig_6666666_289159_peg_219 or SEED_fig_6666666_289159_peg_2368

4. GLYCL 2, EC 2.1.2.10
   CO2 + 5,10-Methylenetetrahydrofolate + NADH + Ammonium => Glycine + NAD+ + 5,6,7,8-Tetrahydrofolate  (cytosol)
   Genes: SEED_fig_6666666_289159_peg_3372

5. Carboxylic acid dissociation
   CO2 + H2O <=> Carbonic acid  (cytosol)
   Genes: SEED_fig_6666666_289159_peg_2565 or SEED_fig_6666666_289159_peg_2566

6. Ferredoxin-nitrate reductase, EC 1.7.7.2
   2 H+ + Nitrate + 2 Reduced ferredoxin => H2O + Nitrite + 2 Oxidized ferredoxin  (cytosol)
   Genes: SEED_fig_6666666_289159_peg_2651

7. Nitric oxide reductase (rubredoxin)
   2 H+ + 2 Nitric oxide + 2 Rubredoxin reduced => H2O + Nitrous oxide + 2 Rubredoxin oxidized  (cytosol)
   Genes: SEED_fig_6666666_289159_peg_2650

8. Ureidoglycolate hydrolase, EC 3.5.3.19
   2 H+ + H2O + (-)-Ureidoglycolate => CO2 + Glyoxylate + 2 Ammonium  (cytosol)
   Genes: SEED_fig_6666666_289159_peg_223

Genes: SEED_fig_6666666_289159_peg_219, SEED_fig_6666666_289159_peg_2368, SEED_fig_6666666_289159_peg_264, SEED_fig_6666666_289159_peg_3372, SEED_fig_6666666_289159_peg_2565, SEED_fig_6666666_289159_peg_2566, SEED_fig_6666666_289159_peg_2651, SEED_fig_6666666_289159_peg_2650, SEED_fig_6666666_289159_peg_223